EMBL GEMs Alistipes finegoldii DSM 17242: Anaplerotic Reactions
Organism: Alistipes finegoldii DSM 17242
5 reactions and 4 genes.
The model file names no subsystems; reactions are grouped by the subsystem or pathway that their identifiers have in BiGG, VMH, KEGG or MetaCyc, so a group may be only a fragment of its pathway.

- L-Malate + NAD+ -> CO2 + NADH + Pyruvate in the cytosol. Malic enzyme (NAD) (EC 1.1.1.39), encoded by WP_009596951.1.
- L-Malate + NADP+ -> CO2 + NADPH + Pyruvate in the cytosol. Malic enzyme (NADP) (EC 1.1.1.40), encoded by WP_009596951.1.
- H2O + Diphosphate -> H+ + 2 Phosphate in the cytosol. Inorganic diphosphatase (EC 3.6.1.1), encoded by surE or WP_014776508.1.
- H2O + Inorganic triphosphate -> H+ + Phosphate + Diphosphate in the cytosol. Inorganic triphosphatase (EC 3.6.1.25), encoded by surE.
- ATP + Oxaloacetate -> ADP + CO2 + Phosphoenolpyruvate in the cytosol. Phosphoenolpyruvate carboxykinase (EC 4.1.1.49), encoded by WP_014775168.1.

Genes: WP_009596951.1, surE, WP_014776508.1, WP_014775168.1